Serine Biosynthesis and Metabolism (PW339986)

Organism: Fusobacterium nucleatum subsp. vincentii 3_1_27
Category: Metabolic
Propagated by homology from PW000809

Description:
Serine biosynthesis is a major metabolic pathway in E. coli. Its end product, serine, is not only used in protein synthesis, but also as a precursor for the biosynthesis of glycine, cysteine, tryptophan, and phospholipids. In addition, it directly or indirectly serves as a source of one-carbon units for the biosynthesis of various compounds. The biosynthesis of serine starts with 3-phosphoglyceric acid being metabolized by a NAD driven D-3-phosphoglycerate dehydrogenase / α-ketoglutarate reductase resulting in the release of a NADH, a hydrogen ion and a phosphohydroxypyruvic acid. The latter compound then interacts with an L-glutamic acid through a 3-phosphoserine aminotransferase / phosphohydroxythreonine aminotransferase resulting in oxoglutaric acid and DL-D-phosphoserine. The DL-D-phosphoserine can also be imported into the cytoplasm through a phosphonate ABC transporter. The DL-D-phosphoserine is dephosphorylated by interacting with a water molecule through a phosphoserine phosphatase resulting in the release of a phosphate and an L-serine L-serine is then metabolized by being dehydrated through either a L-serine dehydratase 2 or a L-serine dehydratase 1 resulting in the release of a water molecule, a hydrogen ion and a 2-aminoacrylic acid. The latter compound is an isomer of a 2-iminopropanoate which reacts spontaneously with a water molecule and a hydrogen ion resulting in the release of Ammonium and pyruvic acid. Pyruvic acid then interacts with a coenzyme A through a NAD driven pyruvate dehydrogenase complex resulting in the release of a NADH, a carbon dioxide and an acetyl-CoA.